KBase model GCF_000023205.1: Cofactor and Prosthetic Group Biosynthesis
Organism: Micrococcus luteus NCTC 2665
4 reactions and 7 genes.
The model file names no subsystems; reactions are grouped by the subsystem or pathway that their identifiers have in BiGG, VMH, KEGG or MetaCyc, so a group may be only a fragment of its pathway.

1. Biotin synthase (rxn08180_c0), EC 2.8.1.6
   S-Adenosyl-L-methionine + S + Dethiobiotin -> L-Methionine + H+ + BIOT + 5'-Deoxyadenosine  (cytosol)
   Genes: MLUT_RS12660

2. 2C-methyl-D-erythritol 2,4 cyclodiphosphate dehydratase (rxn05293_c0)
   NADH + H+ + 2-C-methyl-D-erythritol2-4-cyclodiphosphate -> H2O + NAD + 1-Hydroxy-2-methyl-2-butenyl 4-diphosphate  (cytosol)
   Genes: MLUT_RS15015

3. thiazole phosphate synthesis (rxn09310_c0)
   ATP + L-Tyrosine + L-Cysteine + 1-deoxy-D-xylulose5-phosphate -> H2O + CO2 + PPi + AMP + L-Alanine + 2 H+ + 4-Methyl-5--2-phosphoethyl-thiazole + 4-Hydroxy-benzylalcohol  (cytosol)
   Genes: MLUT_RS19345 and MLUT_RS15520 and MLUT_RS18905 and MLUT_RS15515 and MLUT_RS22290

4. S-adenosylmethione:2-demethylmenaquinone methyltransferase (rxn10094_c0)
   S-Adenosyl-L-methionine + 2-Demethylmenaquinone 8 -> S-Adenosyl-homocysteine + H+ + Menaquinone 8  (cytosol)